Cardiolipin Biosynthesis CL(8:0/11:0/12:0/13:0) (SMP0670759)

Organism: Rattus norvegicus
Category: Metabolite Pathway / Metabolic
Propagated by homology from SMP0228530

Summary:
Cardiolipin (CL) is an important component of the inner mitochondrial membrane where it constitutes about 20% of the total lipid composition. It is essential for the optimal function of numerous enzymes that are involved in mitochondrial energy metabolism (Wikipedia). Cardiolipin biosynthesis occurs mainly in the mitochondria, but there also exists an alternative synthesis route for CDP-diacylglycerol that takes place in the endoplasmic reticulum. This second route may supplement this pathway. All membrane-localized enzymes are coloured dark green in the image. First, dihydroxyacetone phosphate (or glycerone phosphate) from glycolysis is used by the cytosolic enzyme glycerol-3-phosphate dehydrogenase [NAD(+)] to synthesize sn-glycerol 3-phosphate. Second, the mitochondrial outer membrane enzyme glycerol-3-phosphate acyltransferase esterifies an acyl-group to the sn-1 position of sn-glycerol 3-phosphate to form 1-acyl-sn-glycerol 3-phosphate (lysophosphatidic acid or LPA). Third, the enzyme 1-acyl-sn-glycerol-3-phosphate acyltransferase converts LPA into phosphatidic acid (PA or 1,2-diacyl-sn-glycerol 3-phosphate) by esterifying an acyl-group to the sn-2 position of the glycerol backbone. PA is then transferred to the inner mitochondrial membrane to continue cardiolipin synthesis. Fourth, magnesium-dependent phosphatidate cytidylyltransferase catalyzes the conversion of PA into CDP-diacylglycerol. Fifth, CDP-diacylglycerol--glycerol-3-phosphate 3-phosphatidyltransferase synthesizes phosphatidylglycerophosphate (PGP). Sixth, phosphatidylglycerophosphatase and protein-tyrosine phosphatase dephosphorylates PGP to form phosphatidylglycerol (PG). Last, cardiolipin synthase catalyzes the synthesis of cardiolipin by transferring a phosphatidyl group from a second CDP-diacylglycerol to PG. It requires a divalent metal cation cofactor.

References:
PMID 15057822, PMID 22673903, PMID 15489334, PMID 15632090